AGORA2 Escherichia coli DEC6D: Nitrogen metabolism
Organism: Escherichia coli DEC6D
6 reactions and 5 genes.

reaction | equation | compartment | EC | gene rule | PMID
carbamate hydro-lyase | Cyanate + Water => Carbamate | cytosol | 4.2.1.104 | BC03_RS19855 or WP_000616243.1 | -
carbamate hydro-lyase | Carbamate + 2 proton <=> Carbon dioxide + Ammonium | cytosol | 4.2.1.104 | WP_000616243.1 or BC03_RS19855 | -
Cyanate C-N-lyase | Cyanate + proton + Bicarbonate <=> Carbamate + Carbon dioxide | cytosol | - | BC03_RS19855 or WP_000616243.1 | -
NADH:hydroxylamine oxidoreductase | Water + Nicotinamide adenine dinucleotide + Ammonium <=> 2 proton + Hydroxylamine + Nicotinamide adenine dinucleotide - reduced | cytosol | - | WP_000458809.1 or BC03_RS17250 | -
nitric oxide dioxygenase | Nicotinamide adenine dinucleotide - reduced + 2 Nitric oxide + 2 O2 => proton + Nicotinamide adenine dinucleotide + 2 Nitrate | cytosol | 1.14.12.17 | 868163.3.3108_88.peg | -
nitric oxide dioxygenase | Nicotinamide adenine dinucleotide phosphate - reduced + 2 Nitric oxide + 2 O2 => proton + Nicotinamide adenine dinucleotide phosphate + 2 Nitrate | cytosol | 1.14.12.17 | 868163.3.3108_88.peg | -

Genes: BC03_RS19855, WP_000616243.1, WP_000458809.1, BC03_RS17250, 868163.3.3108_88.peg